Alanine and aspartate metabolism in Escherichia coli O104 H4 str Ec11 4984
Subsystem of AGORA2 Escherichia coli O104 H4 str Ec11 4984, a genome-scale metabolic model of Escherichia coli O104 H4 str Ec11 4984, version 2.01. It holds 12 reactions and 17 genes.

1. Alanine Racemase, EC 5.1.1.1
   L-alanine <=> D-alanine  (cytosol)
   Genes: 1240761.3.3244.peg or 1240761.3.5114.peg

2. D-alanine--D-alanine ligase (EC 6.3.2.4)
   2 D-alanine + ATP => ADP + D-Alanyl-D-alanine + H+ + phosphate  (cytosol)

3. D-Amino acid dehydrogenase, EC 1.4.99.1
   D-alanine + FAD + H2O => FADH2 + Ammonium + Pyruvate  (cytosol)
   Genes: WP_001266908.1 or BAE68_RS25540

4. N-Acetyl-L-Aspartate Amidohydrolase, EC 3.5.1.15
   N-acetyl-L-aspartate(2-) + H2O => Acetate + L-aspartate  (cytosol)
   Genes: BAE68_RS02970

5. Argininosuccinate Synthase, EC 6.3.4.5
   L-aspartate + ATP + L-citrulline => AMP + N(omega)-(L-Arginino)succinate + H+ + Diphosphate  (cytosol)
   Genes: 1240761.3.2249_23.peg

6. Argininosuccinate Lyase, EC 4.3.2.1
   N(omega)-(L-Arginino)succinate <=> L-arginine + Fumarate  (cytosol)
   Genes: 1240761.3.3149_26.peg or 1240761.3.5073_25.peg

7. Asparagine Synthase (Glutamine-Hydrolysing), EC 6.3.5.4
   L-aspartate + ATP + L-glutamine + H2O => AMP + L-asparagine + L-glutamate + H+ + Diphosphate  (cytosol)
   Genes: 1240761.3.4361_11.peg

8. L Aspartate ammonia ligase ADP forming
   L-aspartate + ATP + Ammonium <=> ADP + L-asparagine + H+ + phosphate  (cytosol)
   Genes: BAE68_RS10325

9. L-Asparagine Amidohydrolase / Cyanoamino Acid Metabolism / Nitrogen Metabolism Ec:3.5.1.1 Ec:3.5.1.38
   L-asparagine + H2O => L-aspartate + Ammonium  (cytosol)
   Genes: 1240761.3.1931_15.peg or 1240761.3.585_16.peg

10. asparagine synthetase, EC 6.3.1.1
   L-aspartate + ATP + Ammonium => AMP + L-asparagine + H+ + Diphosphate  (cytosol)
   Genes: 1240761.3.2930.peg

11. L-aspartase, EC 4.3.1.1
   L-aspartate => Fumarate + Ammonium  (cytosol)
   Genes: BAE68_RS16915 or WP_000069437.1

12. Aspartate Transaminase, EC 2.6.1.1
   2-Oxoglutarate + L-aspartate <=> L-glutamate + Oxaloacetate  (cytosol)
   Genes: 1240761.3.3607.peg or 1240761.3.4679.peg